1196174.3 (emmamglass/PATHGENN): Styrene degradation
Organism: Listeria monocytogenes serotype 4b str. 02-6679
3 reactions and 6 genes.
The model file names no subsystems; reactions are grouped by the subsystem or pathway that their identifiers have in BiGG, VMH, KEGG or MetaCyc, so a group may be only a fragment of its pathway.
Gene identifiers with a prefix, such as lmf:LMOf2365_2204, appear to be sequence matches in KEGG and can belong to other species.

reaction | equation | compartment | EC | gene rule | PMID
rxn03798 | Acetate + Lactoyl-CoA ⇌ Acetyl-CoA + L-Lactate | cytosol | 2.8.3.1 | lmf:LMOf2365_2204 | -
Acrylamidase | Acrylamide + H2O → Acrylate + NH3 | cytosol | 3.5.1.4 | lmv:Y193_11535 or lagg:B0E33_10030 or lmc:Lm4b_02570 or fbt:D770_25305 | -
rxn03704 | 3-Vinylcatechol + O2 → 2-Hydroxy-6-oxoocta-2,4,7-trienoate + H+ | cytosol | 1.13.11.2 | lmf:LMOf2365_0677 | -